Andres (Talon-Jost/SynCom): 3-chlorocatechol degradation II (ortho)
Organism: an organism or community that the file does not name
24 reactions and 21 genes.

- 2-Chloro-5-oxo-2,5-dihydrofuran-2-acetate <-> H+ + 3-Chloro-cis,cis-muconate in the cytosol. 2-Chloro-2,5-dihydro-5-oxofuran-2-acetate lyase (decyclizing) (EC 5.5.1.7), encoded by gnl_DSMZ_unitig_0_quiver_consensus_4489584_4488469.
- 3-Chloro-cis,cis-muconate <-> 4-Carboxymethylenebut-2-en-4-olide + Cl- in the cytosol. rxn06910 (EC 5.5.1.7), encoded by gnl_DSMZ_unitig_0_quiver_consensus_4489584_4488469.
- Cl- + trans-2-Chlorodienelactone <-> 2,5-Dichloro-cis,cis-muconate in the cytosol. rxn03693 (EC 5.5.1.7), encoded by gnl_DSMZ_unitig_0_quiver_consensus_4489584_4488469.
- 2,3,5-Trichloro-cis,cis-muconate <-> Cl- + 2,5-Dichloro-carboxymethylenebut-2-en-4-olide in the cytosol. 2-chloro-2,5-dihydro-5-oxofuran-2-acetate lyase (EC 5.5.1.7), encoded by gnl_DSMZ_unitig_0_quiver_consensus_4489584_4488469.
- 2-Chloro-cis,cis-muconate <-> Cl- + trans-4-Carboxymethylenebut-2-en-4-olide in the cytosol. 2-chloro-2,5-dihydro-5-oxofuran-2-acetate lyase (decyclizing) (EC 5.5.1.7), encoded by gnl_DSMZ_unitig_0_quiver_consensus_4489584_4488469.
- Tetrachloro-cis,cis-muconate <-> Cl- + 2,3,5-Trichlorodienelactone in the cytosol. 2,3,5-trichlorodienelactone lyase (decyclizing) (EC 5.5.1.7), encoded by gnl_DSMZ_unitig_0_quiver_consensus_4489584_4488469.
- 3,5-Dichloro-2-methylmuconolactone <-> H+ + Cl- + 3-Chloro-2-methyldienelactone in the cytosol. chloromuconate cycloisomerase (EC 5.5.1.7), encoded by gnl_DSMZ_unitig_0_quiver_consensus_4489584_4488469.
- 3,5-Dichloro-2-methylmuconate <-> Cl- + 2-Chloro-5-methyl-cis-dienelactone in the cytosol. chloromuconate cycloisomerase (EC 5.5.1.7), encoded by gnl_DSMZ_unitig_0_quiver_consensus_4489584_4488469.
- H2O + 2-Chloro-5-methyl-cis-dienelactone -> H+ + 2-Chloro-5-methylmaleylacetate in the cytosol. dienelactone hydrolase (EC 3.1.1.45), no gene assigned.
- H2O + 3-Chloro-2-methyldienelactone -> H+ + 3-Chloro-2-methylmaleylacetate in the cytosol. dienelactone hydrolase (EC 3.1.1.45), no gene assigned.
- H2O + 2,3,5-Trichlorodienelactone -> H+ + 2,3,5-Trichloromaleylacetate in the cytosol. 2,3,5-trichlorodienelactone lactonohydrolase (EC 3.1.1.45), no gene assigned.
- H2O + trans-4-Carboxymethylenebut-2-en-4-olide -> H+ + Maleylacetate in the cytosol. 4-carboxymethylenebut-2-en-4-olide lactonohydrolase (EC 3.1.1.45), no gene assigned.
- H+ + NADH + Maleylacetate -> NAD + 3-Oxoadipate in the cytosol. 3-oxoadipate:NAD+ oxidoreductase (EC 1.3.1.32), encoded by gnl_DSMZ_unitig_0_quiver_consensus_1266793_1265372 or gnl_DSMZ_unitig_0_quiver_consensus_1271623_1270190 or gnl_DSMZ_unitig_0_quiver_consensus_2336076_2337554 or gnl_DSMZ_unitig_0_quiver_consensus_240754_242169 or gnl_DSMZ_unitig_0_quiver_consensus_2675802_2677316 or gnl_DSMZ_unitig_0_quiver_consensus_3129301_3130752 or gnl_DSMZ_unitig_0_quiver_consensus_3474543_3475964 or gnl_DSMZ_unitig_0_quiver_consensus_3929091_3930542 or gnl_DSMZ_unitig_0_quiver_consensus_398718_397255 or gnl_DSMZ_unitig_0_quiver_consensus_4062040_4060589 or gnl_DSMZ_unitig_0_quiver_consensus_4098407_4096932 or gnl_DSMZ_unitig_0_quiver_consensus_4192404_4190944 or gnl_DSMZ_unitig_0_quiver_consensus_4339104_4340543 or gnl_DSMZ_unitig_0_quiver_consensus_4456542_4457891 or gnl_DSMZ_unitig_0_quiver_consensus_5575893_5574460 or gnl_DSMZ_unitig_0_quiver_consensus_5932829_5931387 or gnl_DSMZ_unitig_0_quiver_consensus_6231957_6233459 or gnl_DSMZ_unitig_0_quiver_consensus_6529508_6530965 or gnl_DSMZ_unitig_0_quiver_consensus_6859512_6858040 or gnl_DSMZ_unitig_0_quiver_consensus_839533_840981.
- H+ + NADPH + Maleylacetate -> NADP + 3-Oxoadipate in the cytosol. 3-oxoadipate:NADP+ oxidoreductase (EC 1.3.1.32), encoded by gnl_DSMZ_unitig_0_quiver_consensus_1266793_1265372 or gnl_DSMZ_unitig_0_quiver_consensus_1271623_1270190 or gnl_DSMZ_unitig_0_quiver_consensus_2336076_2337554 or gnl_DSMZ_unitig_0_quiver_consensus_240754_242169 or gnl_DSMZ_unitig_0_quiver_consensus_2675802_2677316 or gnl_DSMZ_unitig_0_quiver_consensus_3129301_3130752 or gnl_DSMZ_unitig_0_quiver_consensus_3474543_3475964 or gnl_DSMZ_unitig_0_quiver_consensus_3929091_3930542 or gnl_DSMZ_unitig_0_quiver_consensus_398718_397255 or gnl_DSMZ_unitig_0_quiver_consensus_4062040_4060589 or gnl_DSMZ_unitig_0_quiver_consensus_4098407_4096932 or gnl_DSMZ_unitig_0_quiver_consensus_4192404_4190944 or gnl_DSMZ_unitig_0_quiver_consensus_4339104_4340543 or gnl_DSMZ_unitig_0_quiver_consensus_4456542_4457891 or gnl_DSMZ_unitig_0_quiver_consensus_5575893_5574460 or gnl_DSMZ_unitig_0_quiver_consensus_5932829_5931387 or gnl_DSMZ_unitig_0_quiver_consensus_6231957_6233459 or gnl_DSMZ_unitig_0_quiver_consensus_6529508_6530965 or gnl_DSMZ_unitig_0_quiver_consensus_6859512_6858040 or gnl_DSMZ_unitig_0_quiver_consensus_839533_840981.
- H2O + 5-Fluoromuconolactone <-> 2 H+ + Maleylacetate + F- in the cytosol. 5-fluoromuconolactone lactonohydrolase (EC 3.1.1.45), no gene assigned.
- H2O + 4-Fluoromuconolactone <-> 2 H+ + Maleylacetate + F- in the cytosol. 4-fluoromuconolactone lactonohydrolase (EC 3.1.1.45), no gene assigned.
- H2O + 2,5-Dichloro-carboxymethylenebut-2-en-4-olide -> H+ + 2,5-Dichloro-4-oxohex-2-enedioate in the cytosol. 4-carboxymethylenebut-2-en-4-olide lactonohydrolase (EC 3.1.1.45), no gene assigned.
- H2O + 4-Carboxymethylenebut-2-en-4-olide -> H+ + Maleylacetate in the cytosol. 4-Carboxymethylenebut-2-en-4-olide lactonohydrolase (EC 3.1.1.45), no gene assigned.
- 4-Methylmuconolactone <-> H+ + 3-Methyl-cis,cis-muconate in the cytosol. 4-Methylmuconolactone lyase (decyclizing) (EC 5.5.1.1), encoded by gnl_DSMZ_unitig_0_quiver_consensus_4489584_4488469.
- H2O + Protoanemonin -> H+ + cis-Acetylacrylate in the cytosol. Protoanemonin lactonohydrolase (EC 3.1.1.45), no gene assigned.
- H2O + cis-2-Chlorodienelactone -> H+ + 2-Chloromaleylacetate in the cytosol. rxn03801 (EC 3.1.1.45), no gene assigned.
- H+ + 2-Fluoro-cis,cis-muconate -> 5-Fluoromuconolactone in the cytosol. 5-fluoromuconolactone lyase (decyclizing) (EC 5.5.1.7), encoded by gnl_DSMZ_unitig_0_quiver_consensus_4489584_4488469.
- H+ + 3,5-Dichloro-2-methylmuconate <-> 3,5-Dichloro-2-methylmuconolactone in the cytosol. chloromuconate chloromuconate (EC 5.5.1.7), encoded by gnl_DSMZ_unitig_0_quiver_consensus_4489584_4488469.
- H+ + NADH + 5-Methylmaleylacetate -> NAD + 2-Methyl-3-oxoadipate in the cytosol. maleylacetate reductase (EC 1.3.1.32), encoded by gnl_DSMZ_unitig_0_quiver_consensus_1266793_1265372 or gnl_DSMZ_unitig_0_quiver_consensus_1271623_1270190 or gnl_DSMZ_unitig_0_quiver_consensus_2336076_2337554 or gnl_DSMZ_unitig_0_quiver_consensus_240754_242169 or gnl_DSMZ_unitig_0_quiver_consensus_2675802_2677316 or gnl_DSMZ_unitig_0_quiver_consensus_3129301_3130752 or gnl_DSMZ_unitig_0_quiver_consensus_3474543_3475964 or gnl_DSMZ_unitig_0_quiver_consensus_3929091_3930542 or gnl_DSMZ_unitig_0_quiver_consensus_398718_397255 or gnl_DSMZ_unitig_0_quiver_consensus_4062040_4060589 or gnl_DSMZ_unitig_0_quiver_consensus_4098407_4096932 or gnl_DSMZ_unitig_0_quiver_consensus_4192404_4190944 or gnl_DSMZ_unitig_0_quiver_consensus_4339104_4340543 or gnl_DSMZ_unitig_0_quiver_consensus_4456542_4457891 or gnl_DSMZ_unitig_0_quiver_consensus_5575893_5574460 or gnl_DSMZ_unitig_0_quiver_consensus_5932829_5931387 or gnl_DSMZ_unitig_0_quiver_consensus_6231957_6233459 or gnl_DSMZ_unitig_0_quiver_consensus_6529508_6530965 or gnl_DSMZ_unitig_0_quiver_consensus_6859512_6858040 or gnl_DSMZ_unitig_0_quiver_consensus_839533_840981.

Genes: gnl_DSMZ_unitig_0_quiver_consensus_1266793_1265372, gnl_DSMZ_unitig_0_quiver_consensus_1271623_1270190, gnl_DSMZ_unitig_0_quiver_consensus_2336076_2337554, gnl_DSMZ_unitig_0_quiver_consensus_240754_242169, gnl_DSMZ_unitig_0_quiver_consensus_2675802_2677316, gnl_DSMZ_unitig_0_quiver_consensus_3129301_3130752, gnl_DSMZ_unitig_0_quiver_consensus_3474543_3475964, gnl_DSMZ_unitig_0_quiver_consensus_3929091_3930542, gnl_DSMZ_unitig_0_quiver_consensus_398718_397255, gnl_DSMZ_unitig_0_quiver_consensus_4062040_4060589, gnl_DSMZ_unitig_0_quiver_consensus_4098407_4096932, gnl_DSMZ_unitig_0_quiver_consensus_4192404_4190944, gnl_DSMZ_unitig_0_quiver_consensus_4339104_4340543, gnl_DSMZ_unitig_0_quiver_consensus_4456542_4457891, gnl_DSMZ_unitig_0_quiver_consensus_5575893_5574460, gnl_DSMZ_unitig_0_quiver_consensus_5932829_5931387, gnl_DSMZ_unitig_0_quiver_consensus_6231957_6233459, gnl_DSMZ_unitig_0_quiver_consensus_6529508_6530965, gnl_DSMZ_unitig_0_quiver_consensus_6859512_6858040, gnl_DSMZ_unitig_0_quiver_consensus_839533_840981, gnl_DSMZ_unitig_0_quiver_consensus_4489584_4488469